EMBL GEMs Curtobacterium flaccumfaciens UCD AKU: Fatty acid activation
Organism: Curtobacterium flaccumfaciens UCD AKU
4 reactions and 4 genes.
The model file names no subsystems; reactions are grouped by the subsystem or pathway that their identifiers have in BiGG, VMH, KEGG or MetaCyc, so a group may be only a fragment of its pathway.

reaction | equation | compartment | EC | gene rule | PMID
FACOAL160: Fatty acid  CoA ligase  hexadecanoate | ATP + CoA + Hexadecanoate (n-C16:0) → AMP + Palmitoyl-CoA (n-C16:0CoA) + Diphosphate | cytosol | 6.2.1.3 | WP_017885446.1 or WP_017886824.1 or WP_017886981.1 or WP_081612238.1 | -
FACOAL161: Fatty acid  CoA ligase  hexadecenoate | ATP + CoA + Hexadecenoate (n-C16:1) → AMP + Hexadecenoyl-CoA (n-C16:1CoA) + Diphosphate | cytosol | - | WP_017885446.1 or WP_017886981.1 | -
FACOAL181: Fatty acid  CoA ligase  octadecenoate | ATP + CoA + Octadecenoate (n-C18:1) → AMP + Octadecenoyl-CoA (n-C18:1CoA) + Diphosphate | cytosol | - | WP_017885446.1 or WP_017886981.1 | -
FACOAL80: Fatty-acid--CoA ligase (octanoate) | ATP + CoA + Octanoate (n-C8:0) → AMP + Octanoyl-CoA (n-C8:0CoA) + Diphosphate | cytosol | 6.2.1.3 | WP_017886824.1 | -

Genes: WP_017885446.1, WP_017886824.1, WP_017886981.1, WP_081612238.1